Transport, Outer Membrane in Cellulomonas massiliensis JC225
Subsystem of EMBL GEMs Cellulomonas massiliensis JC225, a genome-scale metabolic model of Cellulomonas massiliensis JC225. It holds 11 reactions and 2 genes.
The model file names no subsystems; reactions are grouped by the subsystem or pathway that their identifiers have in BiGG, VMH, KEGG or MetaCyc, so a group may be only a fragment of its pathway.

1. Arsenate transporter (extracellular to periplasm)
   Arsenate [extracellular space] <=> Arsenate [periplasm]
   Genes: WP_019136374.1

2. Fe-enterobactin transport via ton system (extracellular)
   Fe-enterobactin [extracellular space] + H+ [periplasm] => H+ [cytosol] + Fe-enterobactin [periplasm]

3. Guanine transport via diffusion (extracellular to periplasm)
   Guanine [extracellular space] <=> Guanine [periplasm]
   Genes: WP_019136374.1

4. Hexadecenoate transport via facilitated irreversible diffusion (extracellular to periplasm)
   Hexadecenoate (n-C16:1) [extracellular space] => Hexadecenoate (n-C16:1) [periplasm]

5. 4-hydroxyphenylacetate transport via diffusion (extracellular to periplasm)
   4-Hydroxyphenylacetate [extracellular space] <=> 4-Hydroxyphenylacetate [periplasm]
   Genes: WP_019136917.1

6. Octadecenoate (n-C18:1) transport via facilitated irreversible diffusion (extracellular to periplasm)
   Octadecenoate (n-C18:1) [extracellular space] => Octadecenoate (n-C18:1) [periplasm]

7. Oxalate:Formate antiporter (extracellular to periplasm)
   Oxalate [extracellular space] <=> Oxalate [periplasm]
   Genes: WP_019136374.1

8. Protoheme transport irreversible out via diffusion (periplasm to extracellular)
   Protoheme [periplasm] => Protoheme [extracellular space]

9. Toluene  outer membrane porin transport
   Toluene [extracellular space] <=> Toluene [periplasm]
   Genes: WP_019136374.1

10. Tetradecenoate transport via facilitated irreversible diffusion (extracellular to periplasm)
   Tetradecenoate (n-C14:1) [extracellular space] => Tetradecenoate (n-C14:1) [periplasm]

11. Uridine transport via diffusion (extracellular to periplasm)
   Uridine [extracellular space] <=> Uridine [periplasm]